# Cardiolipin Biosynthesis CL(i-12:0/i-15:0/i-21:0/22:0) (SMP0510295)

Organism: Mus musculus
Category: Metabolite Pathway / Metabolic

## Description
Cardiolipin (CL) is an important component of the inner mitochondrial membrane where it constitutes about 20% of the total lipid composition. It is essential for the optimal function of numerous enzymes that are involved in mitochondrial energy metabolism (Wikipedia). Cardiolipin biosynthesis occurs mainly in the mitochondria, but there also exists an alternative synthesis route for CDP-diacylglycerol that takes place in the endoplasmic reticulum. This second route may supplement this pathway. All membrane-localized enzymes are coloured dark green in the image. First, dihydroxyacetone phosphate (or glycerone phosphate) from glycolysis is used by the cytosolic enzyme glycerol-3-phosphate dehydrogenase [NAD(+)] to synthesize sn-glycerol 3-phosphate. Second, the mitochondrial outer membrane enzyme glycerol-3-phosphate acyltransferase esterifies an acyl-group to the sn-1 position of sn-glycerol 3-phosphate to form 1-acyl-sn-glycerol 3-phosphate (lysophosphatidic acid or LPA). Third, the enzyme 1-acyl-sn-glycerol-3-phosphate acyltransferase converts LPA into phosphatidic acid (PA or 1,2-diacyl-sn-glycerol 3-phosphate) by esterifying an acyl-group to the sn-2 position of the glycerol backbone. PA is then transferred to the inner mitochondrial membrane to continue cardiolipin synthesis. Fourth, magnesium-dependent phosphatidate cytidylyltransferase catalyzes the conversion of PA into CDP-diacylglycerol. Fifth, CDP-diacylglycerol--glycerol-3-phosphate 3-phosphatidyltransferase synthesizes phosphatidylglycerophosphate (PGP). Sixth, phosphatidylglycerophosphatase and protein-tyrosine phosphatase dephosphorylates PGP to form phosphatidylglycerol (PG). Last, cardiolipin synthase catalyzes the synthesis of cardiolipin by transferring a phosphatidyl group from a second CDP-diacylglycerol to PG. It requires a divalent metal cation cofactor.

## Reactions among these elements
1. Dihydroxyacetone phosphate + NADH => Glycerol 3-phosphate + NAD; catalyst: Glycerol-3-phosphate dehydrogenase [NAD(+)], cytoplasmic (Gpd1)
2. Isododecanoyl-CoA + Glycerol 3-phosphate => Coenzyme A + LysoPA(i-12:0/0:0); catalyst: Glycerol-3-phosphate acyltransferase
3. LysoPA(i-12:0/0:0) + Isopentadecanoyl-CoA => PA(i-12:0/i-15:0) + Coenzyme A; catalyst: 1-Acyl-sn-glycerol-3-phosphate acyltransferase epsilon
4. Cytidine triphosphate + PA(i-12:0/i-15:0) => Pyrophosphate + CDP-DG(i-12:0/i-15:0); catalyst: Phosphatidate cytidylyltransferase 2
5. CDP-DG(i-12:0/i-15:0) + Glycerol 3-phosphate => PGP(i-12:0/i-15:0) + Cytidine monophosphate; catalyst: CDP-diacylglycerol--glycerol-3-phosphate 3-phosphatidyltransferase, mitochondrial

## Proteins
Glycerol-3-phosphate dehydrogenase [NAD(+)], cytoplasmic (Gpd1, P13707); Glycerol-3-phosphate dehydrogenase [NAD(+)], cytoplasmic (Gpd1, Q5DTS5); 1-Acyl-sn-glycerol-3-phosphate acyltransferase epsilon (Agpat5, Q9D1E8); 1-acyl-sn-glycerol-3-phosphate acyltransferase epsilon (Agpat5, Q8CGN6); Phosphatidate cytidylyltransferase 2 (Cds2, Q99L43); Phosphatidate cytidylyltransferase 2 (Cds2, Q6NSU1); CDP-diacylglycerol--glycerol-3-phosphate 3-phosphatidyltransferase, mitochondrial (Pgs1, Q8BHF7); CDP-diacylglycerol--glycerol-3-phosphate 3-phosphatidyltransferase, mitochondrial (Pgs1, Q8R4R7); Phosphatidylglycerophosphatase and protein-tyrosine phosphatase 1 (Ptpmt1, Q66GT5); Phosphatidylglycerophosphatase and protein-tyrosine phosphatase 1 (Ptpmt1, Q9D622); Glycerol-3-phosphate acyltransferase; Cardiolipin synthase

## Genes in the diagram
Gpam, Crls1

## Metabolites
CDP-DG(i-12:0/i-15:0); Coenzyme A; Cytidine monophosphate; Cytidine triphosphate; Dihydroxyacetone phosphate; Glycerol 3-phosphate; Hydrogen Ion; Isododecanoyl-CoA; Isopentadecanoyl-CoA; LysoPA(i-12:0/0:0); NAD; NADH; PA(i-12:0/i-15:0); PG(16:0/16:0); PGP(i-12:0/i-15:0); Phosphate; Pyrophosphate; Water

## References
PMID 3027100, PMID 3755721, PMID 3015943, PMID 1721057, PMID 16682971, PMID 16141072